Tryptophan metabolism in Saccharomyces cerevisiae S288C
Subsystem of Model Exported from COBRA Toolbox (hongzhonglu/yeast_GEM_multi_omics_analysis), a genome-scale metabolic model of Saccharomyces cerevisiae S288C. It holds 10 reactions and 11 genes.

1. aldehyde dehydrogenase (indole-3-acetaldehyde, NADP) (r_0178)
   H2O + indol-3-ylacetaldehyde + NADP(+) → 2 H+ + indole-3-acetate + NADPH  (cytoplasm)
   Genes: ALD5 or ALD4

2. indole-3-pyruvate decarboxylase (r_0567)
   H+ + indole-3-pyruvate → CO2 + indol-3-ylacetaldehyde  (cytoplasm)
   Genes: PDC6 or PDC1 or PDC5

3. aldehyde dehydrogenase (indole-3-acetaldehyde, NADP) (r_0177)
   H2O + indol-3-ylacetaldehyde + NADP(+) → 2 H+ + indole-3-acetate + NADPH  (cytoplasm)
   Genes: ALD6

4. L-tryptophan:oxygen 2,3-oxidoreductase (decyclizing) (r_0694)
   L-tryptophan + oxygen → N-formyl-L-kynurenine  (cytoplasm)
   Genes: BNA2

5. N-formyl-L-kynurenine amidohydrolase (r_0762)
   H2O + N-formyl-L-kynurenine → formate + H+ + L-kynurenine  (cytoplasm)
   Genes: BNA7

6. kynurenine 3-monooxygenase (r_0671)
   H+ + L-kynurenine + NADPH + oxygen → 3-hydroxy-L-kynurenine + H2O + NADP(+)  (cytoplasm)
   Genes: BNA4

7. 3-hydroxy-L-kynurenine hydrolase (r_0045)
   3-hydroxy-L-kynurenine + H2O → 3-hydroxyanthranilate + H+ + L-alanine  (cytoplasm)
   Genes: BNA5
   Note: model.S(601,40) curated (PR #222)

8. 3-hydroxyanthranilate 3,4-dioxygenase (r_0058)
   3-hydroxyanthranilate + oxygen → 2-amino-3-carboxymuconate-6-semialdehyde  (cytoplasm)
   Genes: BNA1
   Note: KEGG ID curated (PR #220) | model.S(601,42) curated (PR #222)

9. spontaneous 2-amino-3-carboxymuconate-6-semialdehyde to quinolinate (r_2114)
   2-amino-3-carboxymuconate-6-semialdehyde → H+ + H2O + quinolinate  (cytoplasm)
   Note: model.S(601,849) curated (PR #222)

10. spontaneous kynurenic acid to quinaldic acid (r_2113)
   2 H+ + NADPH + kynurenic acid → H2O + NADP(+) + quinaldic acid  (cytoplasm)
   Note: MetaNetX ID curated (PR #220) | KEGG ID curated (PR #220) | model.S(951,848) curated (PR #222) | model.S(955,848) curated (PR #222) | model.S(610,848) curated (PR #222) | model.S(601,848) curated (PR #222)

Genes: BNA5, BNA1, ALD6, ALD5, ALD4, PDC6, PDC1, PDC5, BNA4, BNA2, BNA7